One subsystem of SRR9206446.asm1 (Gibbons-Lab/2021_microbiome_course_data), a genome-scale metabolic model of an organism or community that the file does not name: 4 reactions and 4 genes.
The model file names no subsystems; reactions are grouped by the subsystem or pathway that their identifiers have in BiGG, VMH, KEGG or MetaCyc, so a group may be only a fragment of its pathway.

- ATP + CoA + Propionate (n-C3:0) => AMP + Propanoyl-CoA + Diphosphate in the cytosol. Acetyl-CoA synthase (propionate) (EC 6.2.1.17), encoded by k141_6_9.
- CoA + Propionyladenylate <=> AMP + Propanoyl-CoA in the cytosol. PACPT_1, encoded by k141_6_9.
- ATP + Bicarbonate + Propanoyl-CoA => ADP + H+ + (S)-Methylmalonyl-CoA + Phosphate in the cytosol. Propionyl-CoA carboxylase (EC 6.4.1.3), encoded by k141_36_60 or k141_90_25 or k141_93_31.
- ATP + Propionate (n-C3:0) <=> Propionyladenylate + Diphosphate in the cytosol. APAT_1, encoded by k141_6_9.

Subsystem: Propanoate metabolism